Peptide metabolism in Bacillus cereus E33L
Subsystem of AGORA2 Bacillus cereus E33L, a genome-scale metabolic model of Bacillus cereus E33L, version 2.01. It holds 19 reactions and 10 genes.

1. alpha-amino acid:NAD+ oxidoreductase (deaminating) (AAAOR)
   alpha-Amino acid + H2O + NAD+ <-> 2-Oxocarboxylate + NADH + Ammonium  (cytosol)
   Genes: BF28_RS10165 or WP_001162677.1

2. Hydrolysis of L-alanyl-L-aspartate (ALAASP1c), EC 3.4.11.23
   L-alanyl-L-aspartate + H2O <-> L-alanine + L-aspartate  (cytosol)
   Genes: (BF28_RS22965 or BF28_RS02700 or WP_000628429.1 or BF28_RS04140) or BF28_RS06200 or (BF28_RS11655 or BF28_RS09975) or BF28_RS18835

3. Hydrolysis of L-alanyl-L-glutamine (ALAGLN1c), EC 3.4.11.23
   L-alanyl-L-glutamine + H2O <-> L-alanine + L-glutamine  (cytosol)
   Genes: (BF28_RS22965 or BF28_RS02700 or WP_000628429.1 or BF28_RS04140) or BF28_RS06200 or (BF28_RS09975 or BF28_RS11655) or BF28_RS18835

4. Hydrolysis of L-alanyl-L-glutamate (ALAGLU1c), EC 3.4.11.23
   L-alanyl-L-glutamate + H2O <-> L-alanine + L-glutamate  (cytosol)
   Genes: (BF28_RS04140 or BF28_RS22965 or BF28_RS02700 or WP_000628429.1) or BF28_RS06200 or (BF28_RS11655 or BF28_RS09975) or BF28_RS18835

5. Hydrolysis of L-alanylglycine (ALAGLY1c), EC 3.4.11.23
   L-alanylglycine + H2O <-> L-alanine + Glycine  (cytosol)
   Genes: (BF28_RS04140 or BF28_RS02700 or BF28_RS22965 or WP_000628429.1) or BF28_RS06200 or (BF28_RS09975 or BF28_RS11655) or BF28_RS18835

6. Hydrolysis of L-alanyl-L-histidine (ALAHIS1c), EC 3.4.11.23
   L-alanyl-L-histidine + H2O <-> L-alanine + L-histidine  (cytosol)
   Genes: (BF28_RS04140 or BF28_RS22965 or BF28_RS02700 or WP_000628429.1) or BF28_RS06200 or (BF28_RS11655 or BF28_RS09975) or BF28_RS18835

7. Hydrolysis of L-alanyl-L-leucine (ALALEU1c), EC 3.4.11.23
   L-alanyl-L-leucine + H2O <-> L-alanine + L-leucine  (cytosol)
   Genes: (BF28_RS22965 or BF28_RS02700 or WP_000628429.1 or BF28_RS04140) or BF28_RS06200 or (BF28_RS09975 or BF28_RS11655) or BF28_RS18835

8. Hydrolysis of L-alanyl-L-threonine (ALATHR1c), EC 3.4.11.23
   L-alanyl-L-threonine + H2O <-> L-alanine + L-threonine  (cytosol)
   Genes: (BF28_RS04140 or BF28_RS02700 or BF28_RS22965 or WP_000628429.1) or BF28_RS06200 or (BF28_RS11655 or BF28_RS09975) or BF28_RS18835

9. Hydrolysis of L-methionyl-L-alanine (METALA1c), EC 3.4.11.23
   H2O + L-methionyl-L-alanine <-> L-alanine + L-methionine  (cytosol)
   Genes: (BF28_RS04140 or BF28_RS02700 or BF28_RS22965 or WP_000628429.1) or BF28_RS06200 or (BF28_RS11655 or BF28_RS09975) or BF28_RS18835

10. Hydrolysis of Glycyl-L-methionine (GLYMET1c), EC 3.4.11.23
   Glycyl-L-methionine + H2O <-> Glycine + L-methionine  (cytosol)
   Genes: (WP_000628429.1 or BF28_RS02700 or BF28_RS22965 or BF28_RS04140) or BF28_RS06200 or (BF28_RS09975 or BF28_RS11655) or BF28_RS18835

11. Hydrolysis of Glycyl-L-asparagine (GLYASN1c), EC 3.4.11.23
   Glycyl-L-asparagine + H2O <-> L-asparagine + Glycine  (cytosol)
   Genes: (WP_000628429.1 or BF28_RS02700 or BF28_RS22965 or BF28_RS04140) or BF28_RS06200 or (BF28_RS11655 or BF28_RS09975) or BF28_RS18835

12. Hydrolysis of Glycyl-L-aspartate (GLYASP1c), EC 3.4.11.23
   Glycyl-L-aspartate + H2O <-> L-aspartate + Glycine  (cytosol)
   Genes: (WP_000628429.1 or BF28_RS02700 or BF28_RS22965 or BF28_RS04140) or BF28_RS06200 or (BF28_RS11655 or BF28_RS09975) or BF28_RS18835

13. Hydrolysis of Glycyl-L-glutamine (GLYGLN1c), EC 3.4.11.23
   Glycyl-L-glutamine + H2O <-> L-glutamine + Glycine  (cytosol)
   Genes: (WP_000628429.1 or BF28_RS22965 or BF28_RS02700 or BF28_RS04140) or BF28_RS06200 or (BF28_RS09975 or BF28_RS11655) or BF28_RS18835

14. Hydrolysis of Glycyl-L-glutamate (GLYGLU1c), EC 3.4.11.23
   Glycyl-L-glutamate + H2O <-> L-glutamate + Glycine  (cytosol)
   Genes: (BF28_RS04140 or WP_000628429.1 or BF28_RS02700 or BF28_RS22965) or BF28_RS06200 or (BF28_RS09975 or BF28_RS11655) or BF28_RS18835

15. Hydrolysis of Glycylleucine (GLYLEUHYDROc), EC 3.4.11.2
   Glycylleucine + H2O <-> Glycine + L-leucine  (cytosol)
   Genes: (WP_000628429.1 or BF28_RS02700 or BF28_RS22965 or BF28_RS04140) or BF28_RS06200 or (BF28_RS11655 or BF28_RS09975) or BF28_RS18835

16. Hydrolysis of Glycylphenylalanine (GLYPHEHYc), EC 3.4.11.2
   Glycylphenylalanine + H2O <-> Glycine + L-phenylalanine  (cytosol)
   Genes: (BF28_RS04140 or BF28_RS22965 or BF28_RS02700 or WP_000628429.1) or BF28_RS06200 or (BF28_RS09975 or BF28_RS11655) or BF28_RS18835

17. Hydrolysis of Prolylglycine (GLYPROPRO1c), EC 3.4.13.18
   Glycylproline + H2O <-> Glycine + L-proline  (cytosol)
   Genes: (BF28_RS04140 or WP_000628429.1 or BF28_RS02700 or BF28_RS22965) or BF28_RS06200 or (BF28_RS09975 or BF28_RS11655) or BF28_RS18835

18. Hydrolysis of Glycyl-L-tyrosine (GLYTYR1c), EC 3.4.11.23
   Glycyl-L-tyrosine + H2O <-> Glycine + L-tyrosine  (cytosol)
   Genes: (BF28_RS02700 or BF28_RS22965 or WP_000628429.1 or BF28_RS04140) or BF28_RS06200 or (BF28_RS11655 or BF28_RS09975) or BF28_RS18835

19. Gly-Cys aminopeptidase (AMPTASEGC)
   Gly-Cys + H2O -> L-cysteine + Glycine  (cytosol)
   Genes: (WP_000628429.1 or BF28_RS02700 or BF28_RS22965 or BF28_RS04140) or BF28_RS06200 or (BF28_RS11655 or BF28_RS09975) or BF28_RS18835